One subsystem of Lactobacillus crispatus strain VMC3 (Tjmoutinho/Lactobacillus), a genome-scale metabolic model of Lactobacillus crispatus: 15 reactions and 21 genes.
The model file names no subsystems; reactions are grouped by the subsystem or pathway that their identifiers have in BiGG, VMH, KEGG or MetaCyc, so a group may be only a fragment of its pathway.

- ATP + D-Ribose ⇌ ADP + H+ + ribose-5-phosphate in the cytosol. ATP:D-ribose 5-phosphotransferase (EC 2.7.1.15), encoded by 47770_._28_._peg_._1199 or 47770_._28_._peg_._1740.
- ATP + ribose-5-phosphate ⇌ AMP + H+ + PRPP in the cytosol. ATP:D-ribose-5-phosphate diphosphotransferase (EC 2.7.6.1), encoded by 47770_._28_._peg_._1232 or 47770_._28_._peg_._1306.
- Glyceraldehyde3-phosphate + Sedoheptulose7-phosphate ⇌ ribose-5-phosphate + D-Xylulose5-phosphate in the cytosol. Sedoheptulose-7-phosphate:D-glyceraldehyde-3-phosphate glycolaldehyde transferase (EC 2.2.1.1), encoded by 47770_._28_._peg_._1202 or 47770_._28_._peg_._1201.
- Ribose 1-phosphate ⇌ ribose-5-phosphate in the cytosol. D-Ribose 1,5-phosphomutase (EC 5.4.2.2, 5.4.2.7), encoded by 47770_._28_._peg_._1214 or 47770_._28_._peg_._2058.
- D-Ribulose5-phosphate ⇌ D-Xylulose5-phosphate in the cytosol. D-Ribulose-5-phosphate 3-epimerase (EC 5.1.3.1), encoded by (47770_._28_._peg_._1707 or 47770_._28_._peg_._287) or 47770_._28_._peg_._658.
- Phosphate + D-Xylulose5-phosphate → H2O + Glyceraldehyde3-phosphate + Acetylphosphate in the cytosol. D-Xylulose 5-phosphate D-glyceraldehyde-3-phosphate-lyase (adding phosphate; acetyl-phosphate-forming) (EC 4.1.2.22, 4.1.2.9), encoded by 47770_._28_._peg_._1732.
- Glyceraldehyde3-phosphate + Sedoheptulose7-phosphate ⇌ D-fructose-6-phosphate + D-Erythrose4-phosphate in the cytosol. sedoheptulose-7-phosphate:D-glyceraldehyde-3-phosphate glyceronetransferase (EC 2.2.1.2), encoded by 47770_._28_._peg_._1589 or 47770_._28_._peg_._644.
- deoxyribose-5-phosphate ⇌ Acetaldehyde + Glyceraldehyde3-phosphate in the cytosol. 2-deoxy-D-ribose-5-phosphate acetaldehyde-lyase (D-glyceraldehyde-3-phosphate-forming) (EC 4.1.2.4), encoded by 47770_._28_._peg_._1591.
- ATP + 2-keto-3-deoxygluconate ⇌ ADP + H+ + 2-Keto-3-deoxy-6-phosphogluconate in the cytosol. ATP:2-dehydro-3-deoxy-D-gluconate 6-phosphotransferase (EC 2.7.1.178, 2.7.1.45), encoded by 47770_._28_._peg_._2067.
- ATP + Glycerate ⇌ ADP + H+ + 2-Phospho-D-glycerate in the cytosol. ATP:(R)-glycerate 2-phosphotransferase (EC 2.7.1.-, 2.7.1.165, 2.7.1.31), encoded by 47770_._28_._peg_._931.
- ADP + H+ + deoxyribose-5-phosphate ⇌ ATP + Thyminose in the cytosol. Deoxyribokinase (EC 2.7.1.15), encoded by 47770_._28_._peg_._1199 or 47770_._28_._peg_._1740.
- ATP + GLCN ⇌ ADP + H+ + 6-Phospho-D-gluconate in the cytosol. ATP:D-Gluconate 6-phosphotransferase (EC 2.7.1.12), encoded by 47770_._28_._peg_._229 or 47770_._28_._peg_._229.
- NADP + 6-Phospho-D-gluconate → NADPH + CO2 + D-Ribulose5-phosphate in the cytosol. 6-Phospho-D-gluconate:NADP+ 2-oxidoreductase (decarboxylating) (EC 1.1.1.351, 1.1.1.44), encoded by 47770_._28_._peg_._614.
- NADP + beta-D-Glucose 6-phosphate ⇌ NADPH + H+ + 6-phospho-D-glucono-1-5-lactone in the cytosol. beta-D-Glucose-6-phosphate:NADP+ 1-oxoreductase (EC 1.1.1.49), encoded by 47770_._28_._peg_._534.
- H2O + 6-phospho-D-glucono-1-5-lactone → H+ + 6-Phospho-D-gluconate in the cytosol. 6-Phospho-D-glucono-1,5-lactone lactonohydrolase (EC 3.1.1.31), encoded by 47770_._28_._peg_._1884.

Genes: 47770_._28_._peg_._1199, 47770_._28_._peg_._1740, 47770_._28_._peg_._2067, 47770_._28_._peg_._1707, 47770_._28_._peg_._287, 47770_._28_._peg_._658, 47770_._28_._peg_._931, 47770_._28_._peg_._1884, 47770_._28_._peg_._1589, 47770_._28_._peg_._644, 47770_._28_._peg_._1591, 47770_._28_._peg_._1232, 47770_._28_._peg_._1306, 47770_._28_._peg_._614, 47770_._28_._peg_._1732, 47770_._28_._peg_._1202, 47770_._28_._peg_._1201, 47770_._28_._peg_._229, 47770_._28_._peg_._534, 47770_._28_._peg_._1214, 47770_._28_._peg_._2058

Subsystem: Pentose phosphate pathway